# Cardiolipin Biosynthesis CL(i-15:0/16:0/21:0/23:0) (SMP0235992)

Organism: Homo sapiens
Category: Metabolite Pathway / Metabolic

## Description
Cardiolipin (CL) is an important component of the inner mitochondrial membrane where it constitutes about 20% of the total lipid composition. It is essential for the optimal function of numerous enzymes that are involved in mitochondrial energy metabolism (Wikipedia). Cardiolipin biosynthesis occurs mainly in the mitochondria, but there also exists an alternative synthesis route for CDP-diacylglycerol that takes place in the endoplasmic reticulum. This second route may supplement this pathway. All membrane-localized enzymes are coloured dark green in the image. First, dihydroxyacetone phosphate (or glycerone phosphate) from glycolysis is used by the cytosolic enzyme glycerol-3-phosphate dehydrogenase [NAD(+)] to synthesize sn-glycerol 3-phosphate. Second, the mitochondrial outer membrane enzyme glycerol-3-phosphate acyltransferase esterifies an acyl-group to the sn-1 position of sn-glycerol 3-phosphate to form 1-acyl-sn-glycerol 3-phosphate (lysophosphatidic acid or LPA). Third, the enzyme 1-acyl-sn-glycerol-3-phosphate acyltransferase converts LPA into phosphatidic acid (PA or 1,2-diacyl-sn-glycerol 3-phosphate) by esterifying an acyl-group to the sn-2 position of the glycerol backbone. PA is then transferred to the inner mitochondrial membrane to continue cardiolipin synthesis. Fourth, magnesium-dependent phosphatidate cytidylyltransferase catalyzes the conversion of PA into CDP-diacylglycerol. Fifth, CDP-diacylglycerol--glycerol-3-phosphate 3-phosphatidyltransferase synthesizes phosphatidylglycerophosphate (PGP). Sixth, phosphatidylglycerophosphatase and protein-tyrosine phosphatase dephosphorylates PGP to form phosphatidylglycerol (PG). Last, cardiolipin synthase catalyzes the synthesis of cardiolipin by transferring a phosphatidyl group from a second CDP-diacylglycerol to PG. It requires a divalent metal cation cofactor.

## Reactions among these elements
1. Dihydroxyacetone phosphate + NADH => Glycerol 3-phosphate + NAD; catalyst: Glycerol-3-phosphate dehydrogenase [NAD(+)], cytoplasmic (GPD1)
2. Isopentadecanoyl-CoA + Glycerol 3-phosphate => Coenzyme A + LysoPA(i-15:0/0:0); catalyst: Glycerol-3-phosphate acyltransferase

## Proteins
Glycerol-3-phosphate dehydrogenase [NAD(+)], cytoplasmic (GPD1, P21695); 1-Acyl-sn-glycerol-3-phosphate acyltransferase epsilon (AGPAT5, Q9NUQ2); Phosphatidate cytidylyltransferase 2 (CDS2, O95674); CDP-diacylglycerol--glycerol-3-phosphate 3-phosphatidyltransferase, mitochondrial (PGS1, Q32NB8); Phosphatidylglycerophosphatase and protein-tyrosine phosphatase 1 (PTPMT1, Q8WUK0); Cardiolipin synthase (CRLS1, Q9UJA2); Glycerol-3-phosphate acyltransferase

## Genes in the diagram
GPAM

## Metabolites
Coenzyme A; Cytidine monophosphate; Cytidine triphosphate; Dihydroxyacetone phosphate; Glycerol 3-phosphate; Hydrogen Ion; Isopentadecanoyl-CoA; LysoPA(i-15:0/0:0); NAD; NADH; PA(i-15:0/16:0); PG(16:0/16:0); Phosphate; Pyrophosphate; Water

## References
PMID 16678169, PMID 21173190, PMID 22409430, PMID 16460752, PMID 24549054, PMID 7772607, PMID 14702039, PMID 17974005